Organism: Bos taurus
Category: Metabolic
Propagated by homology from PW036059

Reactions among these elements
1. Dihydroxyacetone phosphate + NADH => Glycerol 3-phosphate + NAD; catalysed by Glycerol-3-phosphate dehydrogenase [NAD(+)], cytoplasmic (GPD1)
2. Dihomo-γ-Linolenoyl-CoA + Glycerol 3-phosphate => Coenzyme A + LysoPA(20:3(8Z,11Z,14Z)/0:0); catalysed by Glycerol-3-phosphate acyltransferase (GNPAT)
3. LysoPA(20:3(8Z,11Z,14Z)/0:0) + Eicosapentaenoyl-CoA => Coenzyme A + PA(20:3(8Z,11Z,14Z)/20:5(5Z,8Z,11Z,14Z,17Z)); catalysed by 1-Acyl-sn-glycerol-3-phosphate acyltransferase (AGPAT1)
4. PA(20:3(8Z,11Z,14Z)/20:5(5Z,8Z,11Z,14Z,17Z)) + Water => DG(20:3(8Z,11Z,14Z)/20:5(5Z,8Z,11Z,14Z,17Z)/0:0) + Phosphate; catalysed by Phosphatidate phosphatase
5. DG(20:3(8Z,11Z,14Z)/20:5(5Z,8Z,11Z,14Z,17Z)/0:0) + Eicosatetraenoyl-CoA => TG(20:3(8Z,11Z,14Z)/20:5(5Z,8Z,11Z,14Z,17Z)/20:4(8Z,11Z,14Z,17Z)) + Coenzyme A; catalysed by Diacylglycerol O-acyltransferase

Proteins
Glycerol-3-phosphate dehydrogenase [NAD(+)], cytoplasmic (GPD1, Q5EA88)

Metabolites
Coenzyme A; DG(20:3(8Z,11Z,14Z)/20:5(5Z,8Z,11Z,14Z,17Z)/0:0); Dihomo-γ-Linolenoyl-CoA; Dihydroxyacetone phosphate; Eicosapentaenoyl-CoA; Eicosatetraenoyl-CoA; Glycerol 3-phosphate; Hydrogen Ion; LysoPA(20:3(8Z,11Z,14Z)/0:0); NAD; NADH; PA(20:3(8Z,11Z,14Z)/20:5(5Z,8Z,11Z,14Z,17Z)); Phosphate; TG(20:3(8Z,11Z,14Z)/20:5(5Z,8Z,11Z,14Z,17Z)/20:4(8Z,11Z,14Z,17Z)); Water

Summary
A triglyceride (TG, triacylglycerol, TAG, or triacylglyceride) is an ester derived from glycerol and three fatty acids. Triglycerides are the main constituents of body fat in humans and other animals, as well as vegetable fat. They are also present in the blood to enable the bidirectional transference of adipose fat and blood glucose from the liver, and are a major component of human skin oils. (Wikipedia) De novo biosynthesis of triglycerides is also known as the phosphatidic acid pathway, and it is mainly associated with the liver and adipose tissue. All membrane-localized enzymes are coloured dark green in the image. First, dihydroxyacetone phosphate (or glycerone phosphate) from glycolysis is used by the cytosolic enzyme glycerol-3-phosphate dehydrogenase [NAD(+)] to synthesize sn-glycerol 3-phosphate. Second, the mitochondrial outer membrane enzyme glycerol-3-phosphate acyltransferase esterifies an acyl-group to the sn-1 position of sn-glycerol 3-phosphate to form 1-acyl-sn-glycerol 3-phosphate (lysophosphatidic acid or LPA). The next three steps are localized to the endoplasmic reticulum membrane. The enzyme 1-acyl-sn-glycerol-3-phosphate acyltransferase converts LPA into phosphatidic acid (1,2-diacyl-sn-glycerol 3-phosphate) by esterifying an acyl-group to the sn-2 position of the glycerol backbone. Next, magnesium-dependent phosphatidate phosphatase catalyzes the conversion of phosphatidic acid into diacylglycerol. Last, the enzyme diacylglycerol O-acyltransferase synthesizes triacylglycerol from diacylglycerol and a fatty acyl-CoA.

Pathway: De Novo Triacylglycerol Biosynthesis TG(20:3(8Z,11Z,14Z)/20:5(5Z,8Z,11Z,14Z,17Z)/20:4(8Z,11Z,14Z,17Z)) (PW162366)